# Cardiolipin Biosynthesis CL(i-13:0/a-25:0/i-20:0/i-12:0) (SMP0056819, PW057740)

Organism: Homo sapiens
Category: Disease

## Description
Cardiolipin (CL) is an important component of the inner mitochondrial membrane where it constitutes about 20% of the total lipid composition. It is essential for the optimal function of numerous enzymes that are involved in mitochondrial energy metabolism. (Wikipedia) Cardiolipin biosynthesis occurs mainly in the mitochondria, but there also exists an alternative synthesis route for CDP-diacylglycerol that takes place in the endoplasmic reticulum. This second route may supplement this pathway. All membrane-localized enzymes are coloured dark green in the image. First, dihydroxyacetone phosphate (or glycerone phosphate) from glycolysis is used by the cytosolic enzyme glycerol-3-phosphate dehydrogenase [NAD(+)] to synthesize sn-glycerol 3-phosphate. Second, the mitochondrial outer membrane enzyme glycerol-3-phosphate acyltransferase esterifies an acyl-group to the sn-1 position of sn-glycerol 3-phosphate to form 1-acyl-sn-glycerol 3-phosphate (lysophosphatidic acid or LPA). Third, the enzyme 1-acyl-sn-glycerol-3-phosphate acyltransferase converts LPA into phosphatidic acid (PA or 1,2-diacyl-sn-glycerol 3-phosphate) by esterifying an acyl-group to the sn-2 position of the glycerol backbone. PA is then transferred to the inner mitochondrial membrane to continue cardiolipin synthesis. Fourth, magnesium-dependent phosphatidate cytidylyltransferase catalyzes the conversion of PA into CDP-diacylglycerol. Fifth, CDP-diacylglycerol--glycerol-3-phosphate 3-phosphatidyltransferase synthesizes phosphatidylglycerophosphate (PGP). Sixth, phosphatidylglycerophosphatase and protein-tyrosine phosphatase dephosphorylates PGP to form phosphatidylglycerol (PG). Last, cardiolipin synthase catalyzes the synthesis of cardiolipin by transferring a phosphatidyl group from a second CDP-diacylglycerol to PG. It requires a divalent metal cation cofactor. Newly synthesized cardiolipins undergo remodeling, a process carried out by the enzyme tafazzin. A mutated tafazzin gene disrupts this post-synthetic remodeling and causes Barth syndrome (BTHS), an X-linked human disease (PMID: 16973164). BTHS patients seem to lack acyl specificity and consequently, many potential cardiolipin species can exist (PMID: 16226238).

## Reactions and transport
1. NADH + Dihydroxyacetone phosphate + Hydrogen Ion => NAD + Glycerol 3-phosphate; catalyst: Glycerol-3-phosphate dehydrogenase [NAD(+)], cytoplasmic (GPD1)
2. Isotridecanoyl-CoA + Glycerol 3-phosphate => Coenzyme A + LPA(i-13:0/0:0); catalyst: Glycerol-3-phosphate acyltransferase 1, mitochondrial (GPAM)
3. LPA(i-13:0/0:0) + Anteisopentacosanoyl-CoA => Coenzyme A + PA(i-13:0/a-25:0); catalyst: 1-acyl-sn-glycerol-3-phosphate acyltransferase epsilon (AGPAT5)
4. Cytidine triphosphate + PA(i-13:0/a-25:0) => CDP-DG(i-13:0/a-25:0) + Pyrophosphate; catalyst: Phosphatidate cytidylyltransferase 2 (CDS2); EC 2.7.7.41
5. CDP-DG(i-13:0/a-25:0) + Glycerol 3-phosphate => Cytidine monophosphate + PGP(i-13:0/a-25:0); catalyst: CDP-diacylglycerol--glycerol-3-phosphate 3-phosphatidyltransferase, mitochondrial (PGS1); EC 2.7.8.5
6. Water + PGP(i-13:0/a-25:0) => PG(i-13:0/a-25:0) + Phosphate; catalyst: Phosphatidylglycerophosphatase and protein-tyrosine phosphatase 1 (PTPMT1)
7. CDP-DG(i-20:0/i-12:0) + PG(i-13:0/a-25:0) => Cytidine monophosphate + CL(i-13:0/a-25:0/i-20:0/i-12:0); catalyst: Cardiolipin synthase (CRLS1)

## Linked pathways
Glycolysis via Dihydroxyacetone phosphate

## Proteins
Phosphatidate cytidylyltransferase 2 (CDS2, O95674); Cardiolipin synthase (CRLS1, Q9UJA2); CDP-diacylglycerol--glycerol-3-phosphate 3-phosphatidyltransferase, mitochondrial (PGS1, Q32NB8); Glycerol-3-phosphate acyltransferase 1, mitochondrial (GPAM, Q9HCL2); Glycerol-3-phosphate dehydrogenase [NAD(+)], cytoplasmic (GPD1, P21695); Phosphatidylglycerophosphatase and protein-tyrosine phosphatase 1 (PTPMT1, Q8WUK0); 1-acyl-sn-glycerol-3-phosphate acyltransferase epsilon (AGPAT5, Q9NUQ2)

## Metabolites
Anteisopentacosanoyl-CoA; CDP-DG(i-13:0/a-25:0); CDP-DG(i-20:0/i-12:0); CL(i-13:0/a-25:0/i-20:0/i-12:0); Coenzyme A; Cytidine monophosphate; Cytidine triphosphate; Dihydroxyacetone phosphate; Glycerol 3-phosphate; Hydrogen Ion; Isotridecanoyl-CoA; LPA(i-13:0/0:0); NAD; NADH; PA(i-13:0/a-25:0); PG(i-13:0/a-25:0); PGP(i-13:0/a-25:0); Phosphate; Pyrophosphate; Water

## References
PMID 16678169, PMID 21173190, PMID 22409430, PMID 18238778, PMID 16460752, PMID 24549054, PMID 7772607, PMID 14702039, PMID 17974005